One subsystem of KBase model GCF_000317305.3, a genome-scale metabolic model of Mycolicibacterium neoaurum VKM Ac-1815D: 6 reactions and 6 genes.
The model file names no subsystems; reactions are grouped by the subsystem or pathway that their identifiers have in BiGG, VMH, KEGG or MetaCyc, so a group may be only a fragment of its pathway.

- ATP + Toxopyrimidine <=> ADP + H+ + 4-Amino-5-phosphomethyl-2-methylpyrimidine in the cytosol. ATP:4-amino-5-hydroxymethyl-2-methylpyrimidine 5-phosphotransferase (EC 2.7.1.49), encoded by D174_RS14775 and D174_RS04795. KEGG R03471.
- ATP + H+ + 4-Amino-5-phosphomethyl-2-methylpyrimidine <=> ADP + 4-Amino-2-methyl-5-diphosphomethylpyrimidine in the cytosol. ATP:4-amino-2-methyl-5-phosphomethylpyrimidine phosphotransferase (EC 2.7.4.7), encoded by D174_RS14775 and D174_RS04795. KEGG R04509.
- 4-Methyl-5--2-phosphoethyl-thiazole + 4-Amino-2-methyl-5-diphosphomethylpyrimidine <=> PPi + Thiamine phosphate in the cytosol. 2-methyl-4-amino-5-hydroxymethylpyrimidine-diphosphate:4-methyl-5-(2-phosphoethyl)-thiazole 2-methyl-4-aminopyridine-5-methenyltransferase (EC 2.5.1.3), encoded by D174_RS04690. KEGG R03223.
- ATP + H+ + Thiamine phosphate <=> ADP + TPP in the cytosol. ATP:thiamin-phosphate phosphotransferase (EC 2.7.4.16), encoded by D174_RS10540. KEGG R00617.
- Glycine => 3 H+ + Iminoglycine in the cytosol. glycine oxidase (EC 1.4.3.19), encoded by D174_RS04695. KEGG R07463.
- Pyruvate + H+ + Glyceraldehyde3-phosphate => CO2 + 1-deoxy-D-xylulose5-phosphate in the cytosol. 1-Deoxy-D-xylulose-5-phosphate pyruvate-lyase (carboxylating) (EC 2.2.1.7), encoded by D174_RS11935. KEGG R05636.

Subsystem: Thiamine metabolism